One subsystem of AGORA2 Clostridium botulinum CDC66177, a genome-scale metabolic model of Clostridium botulinum CDC66177, version 2.01: 3 reactions and 5 genes.

1. 7alpha,12alpha-dihydroxy-3-oxochol-4-enoate hydro-lyase
   7alpha,12alpha-Dihydroxy-3-oxochol-4-enoate <=> Water + 12alpha-Hydroxy-3-oxochola-4,6-dienoate  (cytosol)
   Genes: WP_017352827.1

2. Glycodeoxycholate hydrolysis by bile salt hydrolase (EC 3.5.1.24)
   Glycodeoxycholic Acid + Water => deoxycholic acid + Glycine + proton  (extracellular space)
   Genes: B710_RS0118620 or WP_017354269.1 or B710_RS0108375 or B710_RS0114940

3. Taurodeoxycholate hydrolysis by bile salt hydrolase (EC 3.5.1.24)
   Water + Taurodeoxycholic acid => deoxycholic acid + Taurine  (extracellular space)
   Genes: B710_RS0118620 or WP_017354269.1 or B710_RS0108375 or B710_RS0114940

Genes: WP_017352827.1, B710_RS0118620, WP_017354269.1, B710_RS0108375, B710_RS0114940

Subsystem: Bile acid metabolism